1206743.4 (emmamglass/ProbioticsAndWomensHealth): phytyl diphosphate biosynthesis
Organism: Nocardia veterana NBRC 100344
3 reactions and 1 gene.
The model file names no subsystems; reactions are grouped by the subsystem or pathway that their identifiers have in BiGG, VMH, KEGG or MetaCyc, so a group may be only a fragment of its pathway.
Identifiers like tsy:THSYN_31555 are KEGG genes, often of other species, which seem to stand in for this genome's matching genes.

reaction | equation | compartment | EC | gene rule | PMID
RXN-7658 | NADPH + H+ + Geranylgeranyl diphosphate <=> Dihydrogeranylgeranyl diphosphate + NADP | cytosol | 1.3.1.- | tsy:THSYN_31555 | -
RXN-7659 | NADPH + H+ + Dihydrogeranylgeranyl diphosphate <=> NADP + Tetrahydrogeranylgeranyl diphosphate | cytosol | 1.3.1.- | tsy:THSYN_31555 | -
RXN-7660 | Tetrahydrogeranylgeranyl diphosphate + NADPH + H+ <=> Phytyl diphosphate + NADP | cytosol | 1.3.1.- | tsy:THSYN_31555 | -